One subsystem of AGORA2 Streptococcus sanguinis SK150, a genome-scale metabolic model of Streptococcus sanguinis SK150, version 2.01: 4 reactions and 9 genes.

1. CDP-3,6-dideoxy-D-glucose 2-epimerase
   CDP-3,6-dideoxy-D-glucose ⇌ CDP-3,6-dideoxy-D-mannose  (cytosol)
   Genes: HMPREF9383_RS00180 or WP_002910860.1

2. Glucose-1-Phosphate Thymidylyltransferase, EC 2.7.7.24
   dTTP + D-Glucose 1-phosphate + H+ → dTDP-glucose(2-) + Diphosphate  (cytosol)
   Genes: WP_002897349.1 or HMPREF9383_RS05790

3. DTDPglucose 4, 6-Dehydratase, EC 4.2.1.46
   dTDP-glucose(2-) → dTDP-4-dehydro-6-deoxy-alpha-D-glucose(2-) + H2O  (cytosol)
   Genes: HMPREF9383_RS05780 or WP_002909476.1 or HMPREF9383_RS09610

4. ATP:D-ribose-5-phosphate 1-phosphotransferase
   ATP + alpha-D-Ribose 5-phosphate ⇌ ADP + H+ + D-Ribose 1,5-bisphosphate  (cytosol)
   Genes: HMPREF9383_RS04715 or WP_002909755.1

Genes: HMPREF9383_RS00180, WP_002910860.1, WP_002897349.1, HMPREF9383_RS05790, HMPREF9383_RS04715, WP_002909755.1, HMPREF9383_RS05780, WP_002909476.1, HMPREF9383_RS09610

Subsystem: Nucleotide sugar metabolism